One subsystem of 1946503.0 (lanl/friendlyNets), a genome-scale metabolic model of Faecalibacterium sp. UBA1360: 3 reactions and 2 genes.
The model file names no subsystems; reactions are grouped by the subsystem or pathway that their identifiers have in BiGG, VMH, KEGG or MetaCyc, so a group may be only a fragment of its pathway.

1. Biotin:CoA ligase (AMP-forming), EC 6.2.1.11, 6.3.4.10, 6.3.4.11
   BIOT + ATP => PPi + Biotinyl-5-AMP  (cytosol)
   Genes: WP_118528711.1 or WP_118529175.1

2. Biotinyl-5'-AMP:apo-[carboxylase] ligase (AMP-forming), EC 6.3.4.10, 6.3.4.11, 6.3.4.15
   Biotinyl-5-AMP + Apo-[carboxylase] <=> AMP + H+ + Holo-[carboxylase]  (cytosol)
   Genes: WP_118528711.1 or WP_118529175.1

3. S-Adenosyl-L-methionine:8-amino-7-oxononanoate aminotransferase, EC 2.6.1.62
   8-Amino-7-oxononanoate + S-Adenosyl-L-methionine => 7-8-Diaminononanoate + S-Adenosyl-4-methylthio-2-oxobutanoate  (cytosol)

Genes: WP_118528711.1, WP_118529175.1

Subsystem: Biotin metabolism